Alanine and aspartate metabolism in Salmonella enterica subsp enterica serovar Enteritidis str 62 1976
Subsystem of AGORA2 Salmonella enterica subsp enterica serovar Enteritidis str 62 1976, a genome-scale metabolic model of Salmonella enterica subsp enterica serovar Enteritidis str 62 1976, version 2.01. It holds 10 reactions and 17 genes.

- L-alanine <=> D-alanine in the cytosol. Alanine Racemase (EC 5.1.1.1), encoded by 1079476.3.2026.peg or 1079476.3.3761.peg.
- 2 D-alanine + ATP => ADP + D-Alanyl-D-alanine + H+ + phosphate in the cytosol. D-alanine--D-alanine ligase (EC 6.3.2.4), no gene assigned.
- D-alanine + FAD + H2O => FADH2 + Ammonium + Pyruvate in the cytosol. D-Amino acid dehydrogenase (EC 1.4.99.1), encoded by SEEE1976_RS33485.
- N(omega)-(L-Arginino)succinate <=> L-arginine + Fumarate in the cytosol. Argininosuccinate Lyase (EC 4.3.2.1), encoded by 1079476.3.1525_25.peg or 1079476.3.769_26.peg.
- L-aspartate + ATP + L-citrulline => AMP + N(omega)-(L-Arginino)succinate + H+ + Diphosphate in the cytosol. Argininosuccinate Synthase (EC 6.3.4.5), encoded by 1079476.3.1828_23.peg.
- L-aspartate + ATP + L-glutamine + H2O => AMP + L-asparagine + L-glutamate + H+ + Diphosphate in the cytosol. Asparagine Synthase (Glutamine-Hydrolysing) (EC 6.3.5.4), encoded by 1079476.3.3242_11.peg.
- L-asparagine + H2O => L-aspartate + Ammonium in the cytosol. L-Asparagine Amidohydrolase / Cyanoamino Acid Metabolism / Nitrogen Metabolism Ec:3.5.1.1 Ec:3.5.1.38, encoded by 1079476.3.1602_16.peg or 1079476.3.2663_15.peg or 1079476.3.3138_15.peg.
- L-aspartate + ATP + Ammonium => AMP + L-asparagine + H+ + Diphosphate in the cytosol. asparagine synthetase (EC 6.3.1.1), encoded by 1079476.3.304.peg.
- L-aspartate => Fumarate + Ammonium in the cytosol. L-aspartase (EC 4.3.1.1), encoded by SEEE1976_RS41135.
- 2-Oxoglutarate + L-aspartate <=> L-glutamate + Oxaloacetate in the cytosol. Aspartate Transaminase (EC 2.6.1.1), encoded by 1079476.3.2337.peg or 1079476.3.2914.peg or 1079476.3.321.peg or 1079476.3.3925.peg or 1079476.3.788.peg.

Genes: 1079476.3.2026.peg, 1079476.3.3761.peg, 1079476.3.1525_25.peg, 1079476.3.769_26.peg, 1079476.3.1828_23.peg, 1079476.3.3242_11.peg, 1079476.3.304.peg, SEEE1976_RS41135, 1079476.3.2337.peg, 1079476.3.2914.peg, 1079476.3.321.peg, 1079476.3.3925.peg, 1079476.3.788.peg, SEEE1976_RS33485, 1079476.3.1602_16.peg, 1079476.3.2663_15.peg, 1079476.3.3138_15.peg